One subsystem of KBase model GCF_000756615.1, a genome-scale metabolic model of Paenibacillus durus: 16 reactions and 26 genes.
The model file names no subsystems; reactions are grouped by the subsystem or pathway that their identifiers have in BiGG, VMH, KEGG or MetaCyc, so a group may be only a fragment of its pathway.

1. acetyl-CoA:L-serine O-acetyltransferase, EC 2.3.1.30
   Acetyl-CoA + L-Serine -> CoA + O-Acetyl-L-serine  (cytosol)
   Genes: PDUR_RS23575 and PDUR_RS03165

2. O3-acetyl-L-serine:hydrogen-sulfide 2-amino-2-carboxyethyltransferase, EC 2.5.1.47, 2.5.1.65
   H2S + O-Acetyl-L-serine -> Acetate + L-Cysteine  (cytosol)
   Genes: PDUR_RS12765 and PDUR_RS00325 and PDUR_RS03140 and PDUR_RS06855 and PDUR_RS11650

3. O-Acetyl-L-homoserine succinate-lyase (adding cysteine), EC 2.5.1.48
   L-Cysteine + O-Acetyl-L-homoserine <-> Acetate + H+ + Cystathionine  (cytosol)
   Genes: PDUR_RS08970

4. L-Cysteine hydrogen-sulfide-lyase (deaminating; pyruvate-forming), EC 4.1.99.1, 4.4.1.1, 4.4.1.28
   H2O + L-Cysteine -> NH3 + Pyruvate + H+ + H2S  (cytosol)
   Genes: PDUR_RS10935 and PDUR_RS10530

5. O4-succinyl-L-homoserine:hydrogen sulfide S-(3-amino-3-carboxypropyl)transferase, EC 2.5.1.-, 2.5.1.48
   H2S + O-Succinyl-L-homoserine -> Succinate + Homocysteine  (cytosol)
   Genes: PDUR_RS22465 and PDUR_RS06125 and PDUR_RS15385 and PDUR_RS25995

6. 5-Methyltetrahydropteroyltri-L-glutamate:L-homocysteine S-methyltransferase, EC 2.1.1.14
   Homocysteine + 5-Methyltetrahydropteroyltri-L-glutamate <-> L-Methionine + Tetrahydropteroyltri-L-glutamate  (cytosol)
   Genes: PDUR_RS17925

7. ATP:L-methionine S-adenosyltransferase, EC 2.5.1.6
   H2O + ATP + L-Methionine -> Phosphate + PPi + S-Adenosyl-L-methionine + H+  (cytosol)
   Genes: PDUR_RS24330 and PDUR_RS19430 and PDUR_RS22530

8. L-methionine:oxidized-thioredoxin S-oxidoreductase, EC 1.8.4.13, 1.8.4.14
   H2O + L-Methionine + trdox <-> L-Methionine S-oxide + trdrd  (cytosol)
   Genes: PDUR_RS17915

9. O-acetyl-L-homoserine acetate-lyase (L-homocysteine forming)
   H2S2O3 + O-Acetyl-L-homoserine + trdrd -> Acetate + H+ + Sulfite + Homocysteine + trdox  (cytosol)
   Genes: PDUR_RS22465 and PDUR_RS06125 and PDUR_RS15385 and PDUR_RS25995

10. 5-Methyltetrahydrofolate:L-homocysteine S-methyltransferase, EC 2.1.1.13
   Homocysteine + 5-Methyltetrahydrofolate <-> L-Methionine + Tetrahydrofolate  (cytosol)
   Genes: PDUR_RS15115

11. S-Adenosyl-L-homocysteine hydrolase, EC 3.3.1.1
   H2O + S-Adenosyl-homocysteine <-> Homocysteine + Adenosine  (cytosol)
   Genes: PDUR_RS19065

12. O-acetyl-L-homoserine:hydrogen sulfide S-(3-amino-3-carboxypropyl)transferase, EC 2.5.1.49, 4.2.99.10
   H2S + O-Acetyl-L-homoserine -> Acetate + Homocysteine  (cytosol)
   Genes: PDUR_RS22465 and PDUR_RS06125 and PDUR_RS15385 and PDUR_RS25995

13. Methylthioadenosine methylthioribohydrolase, EC 3.2.2.16, 3.2.2.9
   H2O + 5-Methylthioadenosine <-> Adenine + 5-Methylthio-D-ribose  (cytosol)
   Genes: PDUR_RS12635 and PDUR_RS12055 and PDUR_RS25975 and PDUR_RS07165

14. S-Adenosyl-L-homocysteine homocysteinylribohydrolase, EC 3.2.2.9
   H2O + S-Adenosyl-homocysteine <-> Adenine + S-Ribosylhomocysteine  (cytosol)
   Genes: PDUR_RS12635 and PDUR_RS12055 and PDUR_RS25975 and PDUR_RS07165

15. Succinyl-CoA:L-homoserine O-succinyltransferase, EC 2.3.1.46
   Succinyl-CoA + L-Homoserine -> CoA + O-Succinyl-L-homoserine  (cytosol)
   Genes: PDUR_RS08965

16. O-Succinyl-L-homoserine succinate-lyase (deaminating; 2-oxobutanoate-forming), EC 2.5.1.48, 4.3.1.-
   H2O + O-Succinyl-L-homoserine -> NH3 + Succinate + H+ + 2-Oxobutyrate  (cytosol)
   Genes: PDUR_RS08970

Subsystem: Cysteine and methionine metabolism